Pathway: Pyruvate metabolism - Blautia producta
KEGG pathway bpro00620
Organism: Blautia producta (Prokaryotes > Bacteria > Clostridia > Blautia)
Genes are placed on KEGG's reference pathway by orthology. The organism may not use every step.
Class: Metabolism > Carbohydrate metabolism

Phosphate acetyltransferase-acetate kinase pathway, acetyl-CoA => acetate (module M00579, complete in this genome)
1. Acetyl-CoA <=> Acetyl phosphate. Acetyl-CoA + Orthophosphate <=> CoA + Acetyl phosphate (R00230, EC 2.3.1.8). Catalysed by putative phosphotransacetylase: pduL_1 (PMF13cell1_01195), pduL_2 (PMF13cell1_04113).
2. Acetyl phosphate <=> Acetate. ATP + Acetate <=> ADP + Acetyl phosphate (R00315, EC 2.7.2.1). Catalysed by acetate kinase: ackA (PMF13cell1_04369).

Further reactions
  Pyruvate <=> Acetyl-CoA. 2 Reduced ferredoxin + Acetyl-CoA + CO2 + 2 H+ <=> 2 Oxidized ferredoxin + Pyruvate + CoA (R01196, EC 1.2.7.1, 1.2.7.11). Catalysed by pyruvate ferredoxin oxidoreductase alpha subunit: porA (PMF13cell1_02032); pyruvate ferredoxin oxidoreductase gamma subunit: porC_1 (PMF13cell1_02031); 2-oxoglutarate/2-oxoacid ferredoxin oxidoreductase subunit alpha: padG_1 (PMF13cell1_01525), korA_1 (PMF13cell1_02649); 2-oxoglutarate/2-oxoacid ferredoxin oxidoreductase subunit beta: korB_2 (PMF13cell1_02351), korB_3 (PMF13cell1_02650), korB_4 (PMF13cell1_05231); pyruvate-ferredoxin/flavodoxin oxidoreductase: por_1 (PMF13cell1_01505), por_2 (PMF13cell1_04836).
  Pyruvate <=> Acetyl-CoA. Pyruvate + CoA + Oxidized flavodoxin <=> Acetyl-CoA + CO2 + Reduced flavodoxin (R10866, EC 1.2.8.1). Catalysed by pyruvate-ferredoxin/flavodoxin oxidoreductase: por_1, por_2.
  Pyruvate <=> Phosphoenolpyruvate. ATP + Pyruvate + Orthophosphate <=> AMP + Phosphoenolpyruvate + Diphosphate (R00206, EC 2.7.9.1). Catalysed by pyruvate, orthophosphate dikinase: ppdK (PMF13cell1_04808).
  Phosphoenolpyruvate => Pyruvate. ATP + Pyruvate <=> ADP + Phosphoenolpyruvate (R00200, EC 2.7.1.40). Catalysed by pyruvate kinase: pyk (PMF13cell1_02783).
  Acetyl phosphate => Acetate. Acetyl phosphate + H2O <=> Acetate + Orthophosphate (R00317, EC 3.6.1.7). Catalysed by acylphosphatase: acyP (PMF13cell1_02170).
  Acetate <=> Acetyl-CoA. ATP + Acetate + CoA <=> ADP + Acetyl-CoA + Orthophosphate (R00229, EC 6.2.1.13). Catalysed by acetate---CoA ligase (ADP-forming): PMF13cell1_02652.
  Acetyl-CoA + Formate <=> Pyruvate. Acetyl-CoA + Formate <=> CoA + Pyruvate (R00212, EC 2.3.1.54). Catalysed by formate C-acetyltransferase: pflB_1 (PMF13cell1_03518), pflB_2 (PMF13cell1_03525).
  Acetyl-CoA => Acetoacetyl-CoA. 2 Acetyl-CoA <=> CoA + Acetoacetyl-CoA (R00238, EC 2.3.1.9). Catalysed by acetyl-CoA C-acetyltransferase: thlA (PMF13cell1_01501).
  (S)-Malate <=> Pyruvate. (S)-Malate + NAD+ <=> Pyruvate + CO2 + NADH + H+ (R00214, EC 1.1.1.38). Catalysed by malate dehydrogenase (oxaloacetate-decarboxylating): PMF13cell1_01145, PMF13cell1_01951.
  Pyruvate => Oxaloacetate. ATP + Pyruvate + HCO3- <=> ADP + Orthophosphate + Oxaloacetate (R00344, EC 6.4.1.1). Catalysed by pyruvate carboxylase: cfiB (PMF13cell1_04848).
  Acetyl-CoA => Malonyl-CoA. ATP + Acetyl-CoA + HCO3- <=> ADP + Orthophosphate + Malonyl-CoA (R00742, EC 6.4.1.2). Catalysed by acetyl-CoA carboxylase, biotin carboxylase subunit: accC (PMF13cell1_04752); acetyl-CoA carboxylase biotin carboxyl carrier protein: accB (PMF13cell1_04754).
  Acetyl-CoA => alpha-Isopropylmalate. alpha-Isopropylmalate + CoA <=> Acetyl-CoA + 3-Methyl-2-oxobutanoic acid + H2O (R01213, EC 2.3.3.13). Catalysed by 2-isopropylmalate synthase: leuA_1 (PMF13cell1_03622).
  (R)-Lactate <=> Pyruvate. (R)-Lactate + NAD+ <=> Pyruvate + NADH + H+ (R00704, EC 1.1.1.28). Catalysed by D-lactate dehydrogenase: ldhA (PMF13cell1_04574).
  Oxaloacetate <=> Phosphoenolpyruvate. ATP + Oxaloacetate <=> ADP + Phosphoenolpyruvate + CO2 (R00341, EC 4.1.1.49). Catalysed by phosphoenolpyruvate carboxykinase (ATP): pckA (PMF13cell1_03626).
  Phosphoenolpyruvate => Pyruvate. Nucleoside triphosphate + Pyruvate <=> NDP + Phosphoenolpyruvate (R02320, EC 2.7.1.40). Catalysed by pyruvate kinase: pyk.
  Oxaloacetate => Pyruvate. Oxaloacetate + 2 Sodium cation <=> Pyruvate + CO2 + 2 Sodium cation (R12212, EC 7.2.4.2). Catalysed by oxaloacetate decarboxylase (Na+ extruding) subunit alpha: PMF13cell1_04188; carboxybiotin decarboxylase: gcdB (PMF13cell1_04189).
  (S)-Malate <=> Fumarate. (S)-Malate <=> Fumarate + H2O (R01082, EC 4.2.1.2). Catalysed by fumarate hydratase subunit alpha: ttdA_1 (PMF13cell1_01679), ttdA_2 (PMF13cell1_03219), ttdA_3 (PMF13cell1_05123); fumarate hydratase subunit beta: ttdB (PMF13cell1_05124).
  (S)-Lactate <=> Pyruvate. (S)-Lactate + NAD+ <=> Pyruvate + NADH + H+ (R00703, EC 1.1.1.27). Catalysed by L-lactate dehydrogenase: ldhP (PMF13cell1_01669).
  Ethanol <=> Acetaldehyde. Ethanol + NADP+ <=> Acetaldehyde + NADPH + H+ (R00746, EC 1.1.1.2). Catalysed by alcohol dehydrogenase (NADP+): PMF13cell1_01708.
  Acetaldehyde <=> Acetyl-CoA. Acetaldehyde + CoA + NAD+ <=> Acetyl-CoA + NADH + H+ (R00228, EC 1.2.1.10). Catalysed by acetaldehyde dehydrogenase (acetylating): adhE_3 (PMF13cell1_04116); acetaldehyde dehydrogenase / alcohol dehydrogenase: adhE_1 (PMF13cell1_00927).
  Acetaldehyde <=> Acetate. Acetaldehyde + NAD+ + H2O <=> Acetate + NADH + H+ (R00710, EC 1.2.1.3). Catalysed by aldehyde dehydrogenase (NAD+): mdlD (PMF13cell1_03297).
  Ethanol <=> Acetaldehyde. Ethanol + NAD+ <=> Acetaldehyde + NADH + H+ (R00754, EC 1.1.1.1). Catalysed by acetaldehyde dehydrogenase / alcohol dehydrogenase: adhE_1.
  (R)-S-Lactoylglutathione => (R)-Lactate. (R)-S-Lactoylglutathione + H2O <=> Glutathione + (R)-Lactate (R01736, EC 3.1.2.6). Catalysed by hydroxyacylglutathione hydrolase: PMF13cell1_03365.
  Methylglyoxal <=> (S)-Lactaldehyde. (S)-Lactaldehyde + NADP+ <=> Methylglyoxal + NADPH + H+ (R02260, EC 1.1.1.283). Catalysed by methylglyoxal/glyoxal reductase: yvgN (PMF13cell1_04292).
  (R)-S-Lactoylglutathione <=> Methylglyoxal. (R)-S-Lactoylglutathione <=> Glutathione + Methylglyoxal (R02530, EC 4.4.1.5). Catalysed by lactoylglutathione lyase: PMF13cell1_05057.

Modules complete in this genome
  Phosphate acetyltransferase-acetate kinase pathway, acetyl-CoA => acetate (M00579)
  Pyruvate oxidation, pyruvate => acetyl-CoA (M00307)
